Pyrimidine synthesis in Enterococcus faecalis V583
Subsystem of AGORA 1.03 Enterococcus faecalis V583, a genome-scale metabolic model of Enterococcus faecalis V583. It holds 25 reactions and 20 genes.

reaction | equation | compartment | EC | gene rule | PMID
CBPS: Carbamoyl-Phosphate Synthase (Glutamine-Hydrolysing) | 2 ATP + L-glutamine + Water + Bicarbonate => 2 ADP + Carbamoyl phosphate + L-glutamate(1-) + 2 proton + hydrogenphosphate | cytosol | 6.3.5.5 | 6666666.59017.peg.1651 and 6666666.59017.peg.1652 | -
ASPCT: aspartate carbamoyltransferase | L-aspartate(1-) + Carbamoyl phosphate => N-Carbamoyl-L-aspartate + proton + hydrogenphosphate | cytosol | 2.1.3.2 | 6666666.59017.peg.1654 | -
DHORTS: Dihydroorotase | (S)-dihydroorotate + Water <=> N-Carbamoyl-L-aspartate + proton | cytosol | 3.5.2.3 | 6666666.59017.peg.1653 | -
CTPS2: CTP Synthase (Glutamine) | ATP + L-glutamine + Water + UTP => ADP + CTP + L-glutamate(1-) + 2 proton + hydrogenphosphate | cytosol | 6.3.4.2 | 6666666.59017.peg.1102 | -
DHORD2: dihydoorotic acid dehydrogenase (quinone8) | (S)-dihydroorotate + Ubiquinone-8 => Orotate + Ubiquinol-8 | cytosol | - | (6666666.59017.peg.2449 or 6666666.59017.peg.1650) and (6666666.59017.peg.271 or 6666666.59017.peg.1649) | -
OROTPT: Orotidine-5-phosphate pyrophosphate phosphoribosyltransferase | Orotate + 5-Phospho-alpha-D-ribose 1-diphosphate => Orotidine 5-phosphate + Diphosphate | cytosol | - | 6666666.59017.peg.1647 | -
OMPDC: Orotidine-5-Phosphate Decarboxylase | proton + Orotidine 5-phosphate => carbon dioxide + UMP | cytosol | 4.1.1.23 | 6666666.59017.peg.1648 | -
DHORD5: dihydroorotic acid (menaquinone-8) | (S)-dihydroorotate + Menaquinone 8 => Menaquinol 8 + Orotate | cytosol | - | (6666666.59017.peg.1649 and 6666666.59017.peg.1650) or 226185.9.peg.263 | -
DHORDfum: Fumarate dependent DHORD | (S)-dihydroorotate + Fumarate => Orotate + Succinate | cytosol | 1.3.98.1 | - | -
DHORDi: (S)-Dihydroorotateoxygen oxidoreductase | (S)-dihydroorotate + O2 => Hydrogen peroxide + Orotate | cytosol | 1.3.99.11 | (6666666.59017.peg.2449 or 6666666.59017.peg.1650) and (6666666.59017.peg.271 or 6666666.59017.peg.1649) | -
URIK1: Uridine Kinase (ATP:Uridine) | ATP + Uridine => ADP + proton + UMP | cytosol | 2.7.1.213, 2.7.1.48 | 6666666.59017.peg.793 | -
URIK10: cytidine kinase (dCTP:Cytidine) | Cytidine + dCTP => CMP + dCDP + proton | cytosol | - | 6666666.59017.peg.793 | -
URIK11: cytidine kinase (dUTP:Cytidine) | Cytidine + dUTP => CMP + dUDP + proton | cytosol | - | 6666666.59017.peg.793 | -
URIK12: cytidine kinase (dATP:Cytidine) | Cytidine + dATP => CMP + dADP + proton | cytosol | - | 6666666.59017.peg.793 | -
URIK13: cytidine kinase (dGTP:Cytidine) | Cytidine + dGTP => CMP + dGDP + proton | cytosol | - | 6666666.59017.peg.793 | -
URIK14: cytidine kinase (dTTP:Cytidine) | Cytidine + dTTP => CMP + dTDP + proton | cytosol | - | 6666666.59017.peg.793 | -
URIK2: uridine kinase (GTP:Uridine) | GTP + Uridine => GDP + proton + UMP | cytosol | 2.7.1.48 | 6666666.59017.peg.793 | -
URIK3: Urik3 | ITP(3-) + Uridine => proton + IDP(3-) + UMP | cytosol | 2.7.1.48 | 6666666.59017.peg.793 | -
URIK4: uridine kinase (UTP:Uridine) | Uridine + UTP => proton + UDP + UMP | cytosol | - | 6666666.59017.peg.793 | -
URIK5: uridine kinase (dCTP:Uridine) | dCTP + Uridine => dCDP + proton + UMP | cytosol | - | 6666666.59017.peg.793 | -
URIK6: uridine kinase (dUTP:Uridine) | dUTP + Uridine => dUDP + proton + UMP | cytosol | - | 6666666.59017.peg.793 | -
URIK7: uridine kinase (dATP:Uridine) | dATP + Uridine => dADP + proton + UMP | cytosol | - | 6666666.59017.peg.793 | -
URIK8: uridine kinase (dGTP:Uridine) | dGTP + Uridine => dGDP + proton + UMP | cytosol | - | 6666666.59017.peg.793 | -
URIK9: uridine kinase (dTTP:Uridine) | dTTP + Uridine => dTDP + proton + UMP | cytosol | - | 6666666.59017.peg.793 | -
YUMPS: yUMP synthetase | alpha-D-Ribose 5-phosphate + uracil <=> Water + Pseudouridine 5-phosphate | cytosol | - | ((6666666.59017.peg.2879 or 6666666.59017.peg.228) and 6666666.59017.peg.1241) or ((6666666.59017.peg.646 or 6666666.59017.peg.790) and 6666666.59017.peg.1657 and 6666666.59017.peg.1482) | -